1224745.3 (emmamglass/PATHGENN): Tryptophan metabolism
Organism: Clostridioides difficile BJ08
9 reactions and 11 genes.
The model file names no subsystems; reactions are grouped by the subsystem or pathway that their identifiers have in BiGG, VMH, KEGG or MetaCyc, so a group may be only a fragment of its pathway.
Identifiers like lrs:PX52LOC_04805 are KEGG genes, often of other species, which seem to stand in for this genome's matching genes.

- 3-Indoleacetonitrile + 2 H2O <-> Indoleacetate + NH3 in the cytosol. 3-Indoleacetonitrile aminohydrolase (EC 3.5.5.1), encoded by lrs:PX52LOC_04805 or cdf:CD630_28420.
- Indoleacetaldehyde + H2O + NAD <-> NADH + 2 H+ + Indoleacetate in the cytosol. Indole-3-acetaldehyde:NAD+ oxidoreductase (EC 1.2.1.3), encoded by cdc:CD196_2070.
- 5-Hydroxyindoleacetaldehyde + H2O + NAD <-> 5-Hydroxyindoleacetate + NADH + 2 H+ in the cytosol. 5-Hydroxyindoleacetaldehyde:NAD+ oxidoreductase (EC 1.2.1.3), encoded by cdc:CD196_2070.
- o-Aminomuconate + H2O -> 4-Oxalocrotonate + NH3 in the cytosol. 2-Aminomuconate Aminohydrolase (EC 3.5.99.5), encoded by mau:Micau_4936 or sufl:FIL70_14010.
- N-Formylkynurenine + H2O <-> L-Kynurenine + Formate + H+ in the cytosol. Arylformamidase (EC 3.5.1.9), encoded by pdc:CDIF630_02175 or smu:SMU_1172c.
- 5-Hydroxy-N-formylkynurenine + H2O <-> 5-Hydroxykynurenine + Formate + H+ in the cytosol. Aryl-formylamine amidohydrolase (EC 3.5.1.9), encoded by pdc:CDIF630_02175 or smu:SMU_1172c.
- Formylanthranilate + H2O <-> Formate + H+ + Anthranilate in the cytosol. N-Formylanthranilate amidohydrolase (EC 3.5.1.9), encoded by pdc:CDIF630_02175 or smu:SMU_1172c.
- Indole-3-acetamide + H2O -> NH3 + Indoleacetate in the cytosol. Indole Acetamide Hydrolase (EC 3.5.1.4), encoded by fbt:D770_25305 or lagg:B0E33_10030 or vei:Veis_0353.
- 2 3-Hydroxyanthranilate + 4 O2 -> 2 O2- + Cinnavalininate + 2 H2O2 + 2 H+ in the cytosol. Hydorogen-peroxide:hydrogen-peroxide oxidoreductase (EC 1.11.1.21, 1.11.1.6), encoded by rsa:RSal33209_0845.